A KEGG organism pathway
Organism: Equus przewalskii (Przewalski's horse) (Eukaryotes > Animals > Mammals > Perissodactyla) (part 2 of 3)
Projected from a reference pathway through KEGG orthologs, so not all of it need apply to this organism.

[Further reactions]
- Oxaloacetate <=> Phosphoenolpyruvate. ITP + Oxaloacetate <=> IDP + Phosphoenolpyruvate + CO2 (R00726, EC 4.1.1.32). Catalysed by phosphoenolpyruvate carboxykinase (GTP): PCK1, PCK2.
- Sinapyl alcohol <=> Syringyl lignin (R03919, EC 1.11.1.7). Catalysed by peroxiredoxin 6: PRDX6 (103544252).
- 3,4-Dihydroxy-L-phenylalanine <=> Dopamine. 3,4-Dihydroxy-L-phenylalanine <=> Dopamine + CO2 (R02080, EC 4.1.1.28). Catalysed by aromatic-L-amino-acid/L-tryptophan decarboxylase: DDC.
- Dopamine <=> 3,4-Dihydroxyphenylacetaldehyde. Dopamine + H2O + Oxygen <=> 3,4-Dihydroxyphenylacetaldehyde + Ammonia + Hydrogen peroxide (R04300, EC 1.4.3.21, 1.4.3.4). Catalysed by monoamine oxidase: MAOA (103540167), MAOB (103565966); primary-amine oxidase: 103550339, AOC3 (103550340), AOC2 (103550341).
- L-Tyrosine <=> 3-(4-Hydroxyphenyl)pyruvate. L-Tyrosine + H2O + Oxygen <=> 3-(4-Hydroxyphenyl)pyruvate + Ammonia + Hydrogen peroxide (R00729, EC 1.4.3.2). Catalysed by L-amino-acid oxidase: IL4I1 (103558296), 103563233, 103567078.
- L-Tyrosine <=> 3,4-Dihydroxy-L-phenylalanine. L-Tyrosine + Oxygen <=> 3,4-Dihydroxy-L-phenylalanine + H2O (R00731, EC 1.14.18.1). Catalysed by tyrosinase: TYR (103547855).
- L-Tyrosine <=> 3-(4-Hydroxyphenyl)pyruvate. L-Tyrosine + 2-Oxoglutarate <=> 3-(4-Hydroxyphenyl)pyruvate + L-Glutamate (R00734, EC 2.6.1.1, 2.6.1.5). Catalysed by tyrosine aminotransferase: TAT; aspartate aminotransferase, cytoplasmic: GOT1, GOT1L1; aspartate aminotransferase, mitochondrial: GOT2.
- L-Tyrosine <=> Tyramine. L-Tyrosine <=> Tyramine + CO2 (R00736, EC 4.1.1.28). Catalysed by aromatic-L-amino-acid/L-tryptophan decarboxylase: DDC.
- Tyramine <=> Dopamine. Tyramine + Oxygen + NADH + H+ <=> Dopamine + NAD+ + H2O (R02383, EC 1.14.18.1). Catalysed by tyrosinase: TYR.
- L-Tyrosine <=> 3,4-Dihydroxy-L-phenylalanine. L-Tyrosine + Tetrahydrobiopterin + Oxygen <=> 3,4-Dihydroxy-L-phenylalanine + 4a-Hydroxytetrahydrobiopterin (R07212, EC 1.14.16.2). Catalysed by tyrosine 3-monooxygenase: TH (103545553).
- Coniferyl alcohol <=> Guaiacyl lignin (R02596, EC 1.11.1.7). Catalysed by peroxiredoxin 6: PRDX6.
- 4-Coumaryl alcohol <=> p-Hydroxyphenyl lignin (R04007, EC 1.11.1.7). Catalysed by peroxiredoxin 6: PRDX6.
- Dimethylallyl diphosphate <=> tRNA containing 6-isopentenyladenosine. Dimethylallyl diphosphate + tRNA adenine <=> Diphosphate + tRNA containing 6-isopentenyladenosine (R01122, EC 2.5.1.75). Catalysed by tRNA dimethylallyltransferase: TRIT1 (103553557), 139083932.
- Menaquinone <=> Menaquinol. Menaquinone + H+ + NADH <=> Menaquinol + NAD+ (R02964, EC 1.6.5.2). Catalysed by NAD(P)H dehydrogenase (quinone): NQO1 (103549827).
- Menaquinol <=> 2,3-Epoxymenaquinone. 2,3-Epoxymenaquinone + Gla protein + H2O <=> Menaquinol + Gla protein precursor + CO2 + Oxygen (R09991, EC 4.1.1.90). Catalysed by vitamin K-dependent gamma-carboxylase: GGCX (103548273).
- Menaquinone <=> 2,3-Epoxymenaquinone. 2,3-Epoxymenaquinone + Dithiothreitol <=> Menaquinone + Oxidized dithiothreitol + H2O (R09992, EC 1.17.4.4). Catalysed by vitamin-K-epoxide reductase (warfarin-sensitive): VKORC1 (103547239), VKORC1L1 (103558037).
- Phylloquinol <=> Phylloquinone. Phylloquinone + NADH + H+ <=> Phylloquinol + NAD+ (R03816, EC 1.6.5.2). Catalysed by NAD(P)H dehydrogenase (quinone): NQO1.
- Phylloquinone <=> Vitamin K1 epoxide. Phylloquinone + Oxidized dithiothreitol + H2O <=> Vitamin K1 epoxide + Dithiothreitol (R03511, EC 1.17.4.4). Catalysed by vitamin-K-epoxide reductase (warfarin-sensitive): VKORC1, VKORC1L1.
- Phylloquinol <=> Vitamin K1 epoxide. Gla protein + Vitamin K1 epoxide + H2O <=> Gla protein precursor + Phylloquinol + CO2 + Oxygen (R05144, EC 4.1.1.90). Catalysed by vitamin K-dependent gamma-carboxylase: GGCX.
- L-Histidine <=> Histamine. L-Histidine <=> Histamine + CO2 (R01167, EC 4.1.1.22). Catalysed by histidine decarboxylase: HDC (103546940).
- 2-Oxoglutarate <=> Succinyl-CoA. 2-Oxoglutarate + CoA + NAD+ <=> Succinyl-CoA + CO2 + NADH + H+ (R08549, EC 1.2.1.105). Catalysed by 2-oxoglutarate dehydrogenase E1 component: OGDHL (103552166), OGDH (103554947); dihydrolipoyl dehydrogenase: DLD; 2-oxoglutarate dehydrogenase E2 component (dihydrolipoamide succinyltransferase): DLST (103548626).
- L-Glutamate <=> L-Glutamyl 5-phosphate. ATP + L-Glutamate <=> ADP + L-Glutamyl 5-phosphate (R00239, EC 2.7.2.11). Catalysed by delta-1-pyrroline-5-carboxylate synthetase: ALDH18A1 (103555433).
- L-Glutamate <=> N-Acetyl-L-glutamate. Acetyl-CoA + L-Glutamate <=> CoA + N-Acetyl-L-glutamate (R00259, EC 2.3.1.1). Catalysed by N-acetylglutamate synthase: NAGS (103551222).
- Uroporphyrinogen I <=> Coproporphyrinogen I. Uroporphyrinogen I <=> Coproporphyrinogen I + 4 CO2 (R04972, EC 4.1.1.37). Catalysed by uroporphyrinogen decarboxylase: UROD.
- Coproporphyrinogen III <=> Coproporphyrin III. Coproporphyrinogen III + 3 Oxygen <=> Coproporphyrin III + 3 Hydrogen peroxide (R04178, EC 1.3.3.15). Catalysed by protoporphyrinogen/coproporphyrinogen III oxidase: PPOX.
- Heme <=> Biliverdin. Heme + 3 [Reduced NADPH---hemoprotein reductase] + 3 Oxygen <=> Biliverdin + CO + Fe2+ + 3 [Oxidized NADPH---hemoprotein reductase] + 3 H2O (R00311, EC 1.14.14.18). Catalysed by heme oxygenase 1: HMOX1 (103543240); heme oxygenase 2: HMOX2 (103553961).
- Heme <=> Heme O. Heme + H2O + trans,trans-Farnesyl diphosphate <=> Heme O + Diphosphate (R07411, EC 2.5.1.141). Catalysed by heme o synthase: COX10 (103565820).
- Heme O <=> Heme A. Heme O + H2O + 2 Acceptor <=> Heme A + 2 Reduced acceptor (R07412, EC 1.17.99.9). Catalysed by heme a synthase: COX15 (103563168).
- 3-Phospho-D-glycerate <=> 3-Phospho-D-glyceroyl phosphate. ATP + 3-Phospho-D-glycerate <=> ADP + 3-Phospho-D-glyceroyl phosphate (R01512, EC 2.7.2.3). Catalysed by phosphoglycerate kinase: PGK2 (103540096), PGK1 (103542957).
- 3-Phospho-D-glycerate <=> 3-Phosphonooxypyruvate. 3-Phospho-D-glycerate + NAD+ <=> 3-Phosphonooxypyruvate + NADH + H+ (R01513, EC 1.1.1.95). Catalysed by D-3-phosphoglycerate dehydrogenase / 2-oxoglutarate reductase: PHGDH (103548378).
- L-Serine <=> Pyruvate. L-Serine <=> Pyruvate + Ammonia (R00220, EC 4.3.1.17, 4.3.1.19). Catalysed by L-serine/L-threonine ammonia-lyase: SDS (103560413), SDSL (103560414).
- L-Serine <=> O-Phospho-L-serine. O-Phospho-L-serine + H2O <=> L-Serine + Orthophosphate (R00582, EC 3.1.3.3). Catalysed by phosphoserine phosphatase: PSPH (103566045).
- O-Phospho-L-serine <=> 3-Phosphonooxypyruvate. O-Phospho-L-serine + 2-Oxoglutarate <=> 3-Phosphonooxypyruvate + L-Glutamate (R04173, EC 2.6.1.52). Catalysed by phosphoserine aminotransferase: PSAT1 (103562563).
- L-Serine <=> L-Cysteine. L-Serine + Hydrogen sulfide <=> L-Cysteine + H2O (R00891, EC 4.2.1.22). Catalysed by cystathionine beta-synthase: 103559035.
- L-Serine <=> L-Cystathionine. L-Serine + L-Homocysteine <=> L-Cystathionine + H2O (R01290, EC 4.2.1.22). Catalysed by cystathionine beta-synthase: 103559035.
- L-Cystathionine <=> L-Cysteine. L-Cystathionine + H2O <=> L-Cysteine + Ammonia + 2-Oxobutanoate (R01001, EC 4.4.1.1). Catalysed by cystathionine gamma-lyase: CTH (103543160).
- L-Cystathionine <=> L-Homocysteine. L-Cystathionine + H2O <=> L-Homocysteine + Ammonia + Pyruvate (R01286, EC 4.4.1.13). Catalysed by kynurenine---oxoglutarate transaminase / cysteine-S-conjugate beta-lyase / glutamine---phenylpyruvate transaminase: KYAT1 (103550870), KYAT3 (103557170).
- L-Homocysteine <=> L-Methionine. 5-Methyltetrahydrofolate + L-Homocysteine <=> Tetrahydrofolate + L-Methionine (R00946, EC 2.1.1.13). Catalysed by 5-methyltetrahydrofolate--homocysteine methyltransferase: MTR (103556679).
- 2-Oxo-5-methylthiopentanoic acid <=> Homomethionine. 2-Oxo-5-methylthiopentanoic acid + L-Amino acid <=> Homomethionine + 2-Oxo acid (R08622, EC 2.6.1.-). Catalysed by branched-chain amino acid aminotransferase: BCAT1, BCAT2.
- L-Homocysteine <=> L-Methionine. Betaine + L-Homocysteine <=> N,N-Dimethylglycine + L-Methionine (R02821, EC 2.1.1.5). Catalysed by betaine-homocysteine S-methyltransferase: BHMT (103548663).
- L-Homocysteine <=> L-Methionine. S-Methyl-L-methionine + L-Homocysteine <=> 2 L-Methionine (R11063, EC 2.1.1.10). Catalysed by homocysteine S-methyltransferase: BHMT2 (103548669).
- D-Glycerate <=> 2-Phospho-D-glycerate. D-Glycerate + ATP <=> 2-Phospho-D-glycerate + ADP (R08572, EC 2.7.1.165). Catalysed by glycerate 2-kinase: GLYCTK (103546518).
- 2-Phospho-D-glycerate <=> Phosphoenolpyruvate. 2-Phospho-D-glycerate <=> Phosphoenolpyruvate + H2O (R00658, EC 4.2.1.11). Catalysed by enolase 1/2/3: ENO2 (103547024), ENO4 (103547375), ENO1 (103555047), ENO3 (103560656).
- 2-Phospho-D-glycerate <=> 3-Phospho-D-glycerate (R01518, EC 5.4.2.11). Catalysed by 2,3-bisphosphoglycerate-dependent phosphoglycerate mutase: PGAM2 (103555609), PGAM1 (103558694); bisphosphoglycerate/phosphoglycerate mutase: BPGM (103551316).
- Ammonia <=> L-Glutamine. L-Glutamine + H2O <=> L-Glutamate + Ammonia (R00256, EC 3.5.1.2, 6.3.5.5). Catalysed by glutaminase: GLS (103548656), GLS2 (103557542); carbamoyl-phosphate synthase / aspartate carbamoyltransferase / dihydroorotase: CAD.
- L-Proline <=> (S)-1-Pyrroline-5-carboxylate. L-Proline + NAD+ <=> (S)-1-Pyrroline-5-carboxylate + NADH + H+ (R01248, EC 1.5.1.2). Catalysed by pyrroline-5-carboxylate reductase: PYCR1 (103551099), PYCR3 (103561586), PYCR2 (103567687).
- L-Proline <=> (S)-1-Pyrroline-5-carboxylate. L-Proline + NADP+ <=> (S)-1-Pyrroline-5-carboxylate + NADPH + H+ (R01251, EC 1.5.1.2). Catalysed by pyrroline-5-carboxylate reductase: PYCR1, PYCR3, PYCR2.
- L-Proline <=> (S)-1-Pyrroline-5-carboxylate. L-Proline + Quinone <=> (S)-1-Pyrroline-5-carboxylate + Hydroquinone (R01253, EC 1.5.5.2). Catalysed by proline dehydrogenase: PRODH (103561784).
- ATP + Glycerol <=> ADP + sn-Glycerol 3-phosphate (R00847, EC 2.7.1.30). Catalysed by glycerol kinase: GK (103542524), GK2 (103549909).
- ATP + Glycerone <=> ADP + Glycerone phosphate (R01011, EC 2.7.1.29). Catalysed by triose/dihydroxyacetone kinase / FAD-AMP lyase (cyclizing): TKFC (103563966).
- ADP <=> ATP. ATP + H2O <=> ADP + Orthophosphate (R00086, EC 3.6.1.15, 3.6.1.5, 3.6.1.-). Catalysed by adenosinetriphosphatase: ENTPD2 (103568014); apyrase: ENTPD3 (103552666), ENTPD8 (103554172), ENTPD1 (103565822); nucleoside-triphosphatase: NTPCR (103555751).
- ATP + 1-Acylglycerol <=> ADP + 1-Acyl-sn-glycerol 3-phosphate (R02757, EC 2.7.1.94). Catalysed by acylglycerol kinase: AGK (103555281).
- Links 1-Acylglycerol and Glycerol. 1-Acylglycerol + H2O <=> Glycerol + Fatty acid (R01351, EC 3.1.1.23). Catalysed by acylglycerol lipase: MGLL (103565949); abhydrolase domain-containing protein 16A: ABHD16A (103562484).
- Links Glycerol and D-Glyceraldehyde. Glycerol + NAD+ <=> D-Glyceraldehyde + NADH + H+ (R01036, EC 1.1.1.21). Catalysed by aldehyde reductase: AKR1B1 (103551318).
- Links D-Glyceraldehyde and D-Glycerate. D-Glyceraldehyde + NAD+ + H2O <=> D-Glycerate + NADH + H+ (R01752, EC 1.2.1.3). Catalysed by aldehyde dehydrogenase (NAD+): ALDH3A2, ALDH16A1, ALDH2, ALDH1B1; aldehyde dehydrogenase family 9 member A1: ALDH9A1; aldehyde dehydrogenase family 7 member A1: ALDH7A1.
- Links Glycerol and Triacylglycerol. Glycerol + Fatty acid <=> Triacylglycerol (R01350, EC 3.1.1.34). Catalysed by lipoprotein lipase: LPL (103559571).
- Links Triacylglycerol and 1,2-Diacyl-sn-glycerol. Triacylglycerol + H2O <=> 1,2-Diacyl-sn-glycerol + Fatty acid (R02250, EC 3.1.1.3). Catalysed by bile salt-stimulated lipase: CEL (103553673); patatin-like phospholipase domain-containing protein 3: PNPLA3 (103557941); pancreatic triacylglycerol lipase: PNLIP (103547380); pancreatic lipase-related protein 1: PNLIPRP1 (103547385); pancreatic lipase-related protein 2: PNLIPRP2 (103547379); pancreatic lipase-related protein 3: PNLIPRP3 (103547381); gastric triacylglycerol lipase: 103542596, 103542724, 103567446; patatin-like phospholipase domain-containing protein 2: PNPLA2 (103544296); hepatic triacylglycerol lipase: LIPC (103552039); endothelial lipase: LIPG (103547460).
- 1,2-Diacyl-sn-glycerol <=> Phosphatidate. Phosphatidate + H2O <=> 1,2-Diacyl-sn-glycerol + Orthophosphate (R02239, EC 3.1.3.4). Catalysed by phospholipid phosphatase: PLPP3 (103541495), 103544352, PLPP2 (103545237), PLPP1 (103559065); phosphatidate phosphatase LPIN: LPIN2 (103559956), LPIN3 (103562222), LPIN1 (103566394); diacylglycerol diphosphate phosphatase / phosphatidate phosphatase: PLPP4 (103547111), PLPP5 (103560270).
- Phosphatidylserine <=> Phosphatidylethanolamine. Phosphatidylserine <=> Phosphatidylethanolamine + CO2 (R02055, EC 4.1.1.65). Catalysed by phosphatidylserine decarboxylase: PISD (103560462).
- Phosphatidylethanolamine <=> Phosphatidate. Phosphatidylethanolamine + H2O <=> Ethanolamine + Phosphatidate (R02051, EC 3.1.4.4). Catalysed by phospholipase D1/2: PLD1 (103546360), PLD2 (103560664); phospholipase D3/4: PLD4 (103540566), PLD3 (103560496).
- Phosphatidate <=> CDP-diacylglycerol. CTP + Phosphatidate <=> Diphosphate + CDP-diacylglycerol (R01799, EC 2.7.7.41). Catalysed by phosphatidate cytidylyltransferase: CDS2 (103550746), CDS1 (103563157).
- Phosphatidylcholine <=> Phosphatidate. Phosphatidylcholine + H2O <=> Phosphatidate + Choline (R01310, EC 3.1.4.4). Catalysed by phospholipase D1/2: PLD1, PLD2; phospholipase D3/4: PLD4, PLD3.
- Phosphatidate <=> 1-Acyl-sn-glycerol 3-phosphate. Phosphatidate + CoA <=> 1-Acyl-sn-glycerol 3-phosphate + Acyl-CoA (R02241, EC 2.3.1.51). Catalysed by lysophosphatidate acyltransferase: AGPAT1 (103566649), AGPAT2 (103567693); lysocardiolipin and lysophospholipid acyltransferase: LCLAT1 (103547518); lysophospholipid acyltransferase 1/2: MBOAT2 (103549353), MBOAT1 (103556104); lysophosphatidic acid acyltransferase / lysophosphatidylinositol acyltransferase: AGPAT4 (103556186), AGPAT3 (103561235); lysophosphatidiate acyltransferase: AGPAT5 (103547368).
- 1,2-Diacyl-sn-glycerol <=> Phosphatidate. ATP + 1,2-Diacyl-sn-glycerol <=> ADP + Phosphatidate (R02240, EC 2.7.1.107). Catalysed by diacylglycerol kinase (ATP): DGKK (103541261), DGKE (103550761), DGKB (103551018), DGKI (103555153), DGKD (103555976), DGKG (103556371), DGKA (103560195), DGKH (103560343), DGKQ (103565374), DGKZ (103566899).
- Links Triacylglycerol and 1,2-Diacyl-sn-glycerol. Triacylglycerol + CoA <=> 1,2-Diacyl-sn-glycerol + Acyl-CoA (R02251, EC 2.3.1.20). Catalysed by diacylglycerol O-acyltransferase 1: DGAT1 (103540220); diacylglycerol O-acyltransferase 2: DGAT2 (103548227); 2-acylglycerol O-acyltransferase 3: MOGAT3 (103566972).
- Phosphatidylcholine <=> (9Z,12Z,15Z)-Octadecatrienoic acid. Phosphatidylcholine + H2O <=> 1-Acyl-sn-glycero-3-phosphocholine + (9Z,12Z,15Z)-Octadecatrienoic acid (R07859, EC 3.1.1.4). Catalysed by secretory phospholipase A2: PLA2G1B (103540599), PLA2G2E (103550322), PLA2G5 (103550324), PLA2G2A (103550325), PLA2G2D (103550326), PLA2G2F (103550327), PLA2G2C (103550328), PLA2G10 (103551166), 103551247, PLA2G12B (103557869), PLA2G12A (103562390), PLA2G3 (103566938); phospholipase B1, membrane-associated: PLB1 (103549433); cytosolic phospholipase A2: PLA2G4D (103549946), PLA2G4E (103549947), PLA2G4B (103549950), PLA2G4F (103549953), PLA2G4A (103560072); calcium-independent phospholipase A2: PLA2G6 (103565810); HRAS-like suppressor 3: 103544513, 103545179.
- Phosphatidylcholine <=> (9Z,12Z,15Z)-Octadecatrienoic acid. Phosphatidylcholine + H2O <=> 2-Acyl-sn-glycero-3-phosphocholine + (9Z,12Z,15Z)-Octadecatrienoic acid (R07860, EC 3.1.1.32). Catalysed by HRAS-like suppressor 3: 103544513, 103545179.
- Phosphatidylethanolamine <=> 1,2-Diacyl-sn-glycerol. Phosphatidylethanolamine + H2O <=> 1,2-Diacyl-sn-glycerol + Ethanolamine phosphate (R02052, EC 3.1.4.62). Catalysed by sphingomyelin synthase / ceramide phosphoethanolamine synthase / phosphatidylethanolamine phospholipase C: SGMS2 (103546319), SGMS1 (103549843); ceramide phosphoethanolamine synthase / phosphatidylethanolamine phospholipase C: SAMD8 (103560631).
- Phosphatidylethanolamine <=> Phosphatidyl-N-methylethanolamine. S-Adenosyl-L-methionine + Phosphatidylethanolamine <=> S-Adenosyl-L-homocysteine + Phosphatidyl-N-methylethanolamine (R02056, EC 2.1.1.17). Catalysed by phosphatidylethanolamine/phosphatidyl-N-methylethanolamine N-methyltransferase: PEMT (103562583).
- Phosphatidyl-N-methylethanolamine <=> Phosphatidyl-N-dimethylethanolamine. S-Adenosyl-L-methionine + Phosphatidyl-N-methylethanolamine <=> S-Adenosyl-L-homocysteine + Phosphatidyl-N-dimethylethanolamine (R03424, EC 2.1.1.71). Catalysed by phosphatidylethanolamine/phosphatidyl-N-methylethanolamine N-methyltransferase: PEMT.
- Phosphatidyl-N-dimethylethanolamine <=> Phosphatidylcholine. S-Adenosyl-L-methionine + Phosphatidyl-N-dimethylethanolamine <=> S-Adenosyl-L-homocysteine + Phosphatidylcholine (R01320, EC 2.1.1.71). Catalysed by phosphatidylethanolamine/phosphatidyl-N-methylethanolamine N-methyltransferase: PEMT.
- Phosphatidylethanolamine <=> 1,2-Diacyl-sn-glycerol. CDP-ethanolamine + 1,2-Diacyl-sn-glycerol <=> CMP + Phosphatidylethanolamine (R02057, EC 2.7.8.1). Catalysed by ethanolaminephosphotransferase: SELENOI (103546460); choline/ethanolamine phosphotransferase: CEPT1 (103547790).
- Phosphatidylserine <=> Phosphatidylethanolamine. Phosphatidylethanolamine + L-Serine <=> Phosphatidylserine + Ethanolamine (R07376, EC 2.7.8.29). Catalysed by phosphatidylserine synthase 2: PTDSS2 (103561334).
- ADP <=> ATP. ATP + NDP <=> ADP + Nucleoside triphosphate (R00331, EC 2.7.4.6). Catalysed by nucleoside-diphosphate kinase: NME2 (103549547), NME1 (103549548), NME6 (103556032), NME7 (103560614), NME4 (103564120), NME3 (139074935); adenylate/nucleoside-diphosphate kinase: AK9 (103551081).
- L-Ornithine <=> L-Glutamate 5-semialdehyde. L-Ornithine + 2-Oxoglutarate <=> L-Glutamate 5-semialdehyde + L-Glutamate (R00667, EC 2.6.1.13). Catalysed by ornithine--oxo-acid transaminase: OAT (103548440).
- L-Glutamate 5-semialdehyde <=> L-Glutamyl 5-phosphate. L-Glutamate 5-semialdehyde + Orthophosphate + NADP+ <=> L-Glutamyl 5-phosphate + NADPH + H+ (R03313, EC 1.2.1.41). Catalysed by delta-1-pyrroline-5-carboxylate synthetase: ALDH18A1.
- L-Ornithine <=> Putrescine. L-Ornithine <=> Putrescine + CO2 (R00670, EC 4.1.1.17). Catalysed by ornithine decarboxylase: ODC1 (103549298).
- N-Methylputrescine <=> 1-Methylpyrrolinium. N-Methylputrescine + Oxygen + H+ <=> 1-Methylpyrrolinium + Hydrogen peroxide + Ammonia (R04027, EC 1.4.3.21). Catalysed by primary-amine oxidase: 103550339, AOC3, AOC2.
- S-Adenosylmethioninamine + Putrescine <=> Spermidine. S-Adenosylmethioninamine + Putrescine <=> 5'-Methylthioadenosine + Spermidine (R01920, EC 2.5.1.16). Catalysed by spermidine synthase: SRM (103552251).
- sn-Glycerol 3-phosphate <=> Glycerone phosphate. sn-Glycerol 3-phosphate + NAD+ <=> Glycerone phosphate + NADH + H+ (R00842, EC 1.1.1.8). Catalysed by glycerol-3-phosphate dehydrogenase (NAD+): GPD1 (103546083), GPD1L (103564168), 103564718.
- sn-Glycerol 3-phosphate <=> Glycerone phosphate. sn-Glycerol 3-phosphate + FAD <=> Glycerone phosphate + FADH2 (R00848, EC 1.1.5.3). Catalysed by glycerol-3-phosphate dehydrogenase: GPD2 (103558835).
- sn-Glycerol 3-phosphate <=> 1-Acyl-sn-glycerol 3-phosphate. sn-Glycerol 3-phosphate + Acyl-CoA <=> 1-Acyl-sn-glycerol 3-phosphate + CoA (R00851, EC 2.3.1.15). Catalysed by glycerol-3-phosphate O-acyltransferase 1/2: GPAT2 (103563044), GPAM (103564046); glycerol-3-phosphate O-acyltransferase 3/4: GPAT3 (103549095), GPAT4 (103552878).
- D-Ribulose 5-phosphate <=> D-Xylulose 5-phosphate (R01529, EC 5.1.3.1). Catalysed by ribulose-phosphate 3-epimerase: RPE (103560554).
- 4-Hydroxy-3-polyprenylbenzoate <=> 3,4-Dihydroxy-5-polyprenylbenzoate. 4-Hydroxy-3-polyprenylbenzoate + 2 Reduced [2Fe-2S] ferredoxin + Oxygen + 2 H+ <=> 3,4-Dihydroxy-5-polyprenylbenzoate + 2 Oxidized [2Fe-2S] ferredoxin + H2O (R08770, EC 1.14.15.45). Catalysed by 4-hydroxy-3-polyprenylbenzoate 5-hydroxylase / 2-methoxy-6-polyprenylphenol 4-hydroxylase: COQ6 (103560625).
- 3,4-Dihydroxy-5-polyprenylbenzoate <=> 3-Methoxy-4-hydroxy-5-polyprenylbenzoate. 3,4-Dihydroxy-5-polyprenylbenzoate + S-Adenosyl-L-methionine <=> 3-Methoxy-4-hydroxy-5-polyprenylbenzoate + S-Adenosyl-L-homocysteine (R08771, EC 2.1.1.114). Catalysed by polyprenyldihydroxybenzoate methyltransferase / 3-demethylubiquinol 3-O-methyltransferase: COQ3 (103550511).
- 3-Methoxy-4-hydroxy-5-polyprenylbenzoate <=> 2-Polyprenyl-6-methoxyphenol. 3-Methoxy-4-hydroxy-5-polyprenylbenzoate <=> 2-Polyprenyl-6-methoxyphenol + CO2 (R08772, EC 4.1.1.130). Catalysed by 4-hydroxy-3-methoxy-5-polyprenylbenzoate decarboxylase: COQ4 (103550851).
- 2-Polyprenyl-6-methoxyphenol <=> 2-Polyprenyl-6-methoxy-1,4-benzoquinone. 2-Polyprenyl-6-methoxyphenol + Oxygen <=> 2-Polyprenyl-6-methoxy-1,4-benzoquinone + H2O (R08773, EC 1.14.13.-). Catalysed by 4-hydroxy-3-polyprenylbenzoate 5-hydroxylase / 2-methoxy-6-polyprenylphenol 4-hydroxylase: COQ6.
- 2-Polyprenyl-6-methoxy-1,4-benzoquinone <=> 2-Polyprenyl-3-methyl-6-methoxy-1,4-benzoquinone. 2-Polyprenyl-6-methoxy-1,4-benzoquinone + S-Adenosyl-L-methionine <=> 2-Polyprenyl-3-methyl-6-methoxy-1,4-benzoquinone + S-Adenosyl-L-homocysteine (R08774). Catalysed by 2-methoxy-6-polyprenyl-1,4-benzoquinol methylase: COQ5.
- 2-Polyprenyl-3-methyl-6-methoxy-1,4-benzoquinone <=> 2-Polyprenyl-3-methyl-5-hydroxy-6-methoxy-1,4-benzoquinone. 2-Polyprenyl-3-methyl-6-methoxy-1,4-benzoquinone + Reduced acceptor + Oxygen <=> 2-Polyprenyl-3-methyl-5-hydroxy-6-methoxy-1,4-benzoquinone + Acceptor + H2O (R08775, EC 1.14.13.-). Catalysed by 3-demethoxyubiquinol 3-hydroxylase: COQ7.
- 2-Polyprenyl-3-methyl-5-hydroxy-6-methoxy-1,4-benzoquinone <=> Ubiquinone. 2-Polyprenyl-3-methyl-5-hydroxy-6-methoxy-1,4-benzoquinone + S-Adenosyl-L-methionine <=> Ubiquinone + S-Adenosyl-L-homocysteine (R08781, EC 2.1.1.64). Catalysed by polyprenyldihydroxybenzoate methyltransferase / 3-demethylubiquinol 3-O-methyltransferase: COQ3.
- 2-Polyprenyl-3-methyl-6-methoxy-1,4-benzoquinone <=> 2-Polyprenyl-3-methyl-5-hydroxy-6-methoxy-1,4-benzoquinone. 2-Polyprenyl-3-methyl-6-methoxy-1,4-benzoquinone + NADH + Oxygen <=> 2-Polyprenyl-3-methyl-5-hydroxy-6-methoxy-1,4-benzoquinone + NAD+ + H2O (R13408, EC 1.14.13.253). Catalysed by 3-demethoxyubiquinone 3-hydroxylase (NADH): COQ7.
- D-Fructose 6-phosphate <=> D-Fructose 1,6-bisphosphate. ATP + D-Fructose 6-phosphate <=> ADP + D-Fructose 1,6-bisphosphate (R00756, EC 2.7.1.11). Catalysed by 6-phosphofructokinase 1: PFKM (103546788), PFKP (103554598), PFKL (103565778).
- D-Fructose 1,6-bisphosphate <=> Glycerone phosphate + D-Glyceraldehyde 3-phosphate (R01068, EC 4.1.2.13). Catalysed by fructose-bisphosphate aldolase, class I: ALDOA (103547182), ALDOB (103552465), ALDOC (103555947).
- D-Glyceraldehyde 3-phosphate <=> Glycerone phosphate (R01015, EC 5.3.1.1). Catalysed by triosephosphate isomerase (TIM): TPI1 (103547022).
- D-Glyceraldehyde 3-phosphate <=> 3-Phospho-D-glyceroyl phosphate. D-Glyceraldehyde 3-phosphate + Orthophosphate + NAD+ <=> 3-Phospho-D-glyceroyl phosphate + NADH + H+ (R01061, EC 1.2.1.12). Catalysed by glyceraldehyde 3-phosphate dehydrogenase (phosphorylating): GAPDH (103547001); glyceraldehyde-3-phosphate dehydrogenase (phosphorylating), spermatogenic: GAPDHS (103560031).
- D-Glyceraldehyde 3-phosphate + D-Fructose 6-phosphate <=> D-Erythrose 4-phosphate + D-Xylulose 5-phosphate. D-Fructose 6-phosphate + D-Glyceraldehyde 3-phosphate <=> D-Erythrose 4-phosphate + D-Xylulose 5-phosphate (R01067, EC 2.2.1.1). Catalysed by transketolase: TKTL1 (103543768), TKT (103546515), TKTL2 (103566031).
- D-Glyceraldehyde 3-phosphate + Sedoheptulose 7-phosphate <=> D-Xylulose 5-phosphate + D-Ribose 5-phosphate. Sedoheptulose 7-phosphate + D-Glyceraldehyde 3-phosphate <=> D-Ribose 5-phosphate + D-Xylulose 5-phosphate (R01641, EC 2.2.1.1). Catalysed by transketolase: TKTL1, TKT, TKTL2.
- D-Ribose 5-phosphate <=> 5-Phospho-alpha-D-ribose 1-diphosphate. ATP + D-Ribose 5-phosphate <=> AMP + 5-Phospho-alpha-D-ribose 1-diphosphate (R01049, EC 2.7.6.1). Catalysed by ribose-phosphate pyrophosphokinase: PRPS2 (103542317), PRPS1 (103544468), PRPS1L1 (103547670).
- D-Ribose 5-phosphate <=> D-Ribulose 5-phosphate (R01056, EC 5.3.1.6). Catalysed by ribose 5-phosphate isomerase A: RPIA (103549984), 103563856.
- D-Glyceraldehyde 3-phosphate + Sedoheptulose 7-phosphate <=> D-Erythrose 4-phosphate + D-Fructose 6-phosphate. Sedoheptulose 7-phosphate + D-Glyceraldehyde 3-phosphate <=> D-Erythrose 4-phosphate + D-Fructose 6-phosphate (R08575, EC 2.2.1.2). Catalysed by transaldolase: TALDO1 (103546178).
- D-Fructose 6-phosphate <=> D-Fructose 1,6-bisphosphate. D-Fructose 1,6-bisphosphate + H2O <=> D-Fructose 6-phosphate + Orthophosphate (R00762, EC 3.1.3.11). Catalysed by fructose-1,6-bisphosphatase I: FBP1 (103550991), 103550992.
- L-2-Aminoadipate <=> 2-Oxoadipate. L-2-Aminoadipate + 2-Oxoglutarate <=> 2-Oxoadipate + L-Glutamate (R01939, EC 2.6.1.39). Catalysed by kynurenine/2-aminoadipate aminotransferase: AADAT (103554076).
- 2-Oxoadipate <=> Glutaryl-CoA. 2-Oxoadipate + CoA + NAD+ <=> Glutaryl-CoA + CO2 + NADH + H+ (R01933, EC 1.2.1.-). Catalysed by dihydrolipoyl dehydrogenase: DLD; 2-oxoglutarate dehydrogenase E2 component (dihydrolipoamide succinyltransferase): DLST; 2-oxoadipate dehydrogenase E1 component: DHTKD1 (103563359).
- Glutaryl-CoA <=> Crotonoyl-CoA. Glutaryl-CoA + Electron-transferring flavoprotein <=> Crotonoyl-CoA + Reduced electron-transferring flavoprotein + CO2 (R02488, EC 1.3.8.6). Catalysed by glutaryl-CoA dehydrogenase: GCDH (103540641).
- L-2-Aminoadipate 6-semialdehyde <=> N6-(L-1,3-Dicarboxypropyl)-L-lysine. N6-(L-1,3-Dicarboxypropyl)-L-lysine + NAD+ + H2O <=> L-Glutamate + L-2-Aminoadipate 6-semialdehyde + NADH + H+ (R02313, EC 1.5.1.9). Catalysed by alpha-aminoadipic semialdehyde synthase: AASS (103547307).
- N6-(L-1,3-Dicarboxypropyl)-L-lysine <=> L-Lysine. N6-(L-1,3-Dicarboxypropyl)-L-lysine + NADP+ + H2O <=> L-Lysine + 2-Oxoglutarate + NADPH + H+ (R00716, EC 1.5.1.8). Catalysed by alpha-aminoadipic semialdehyde synthase: AASS.

Name of this pathway: Biosynthesis of secondary metabolites - Equus przewalskii (Przewalski's horse)
KEGG pathway epz01110
